# alpha-Linolenic acid metabolism - Pseudomonas chlororaphis subsp. aurantiaca
KEGG pathway pcp00592
Organism: Pseudomonas chlororaphis subsp. aurantiaca (Prokaryotes > Bacteria > other Gammaproteobacteria > Pseudomonas)
Genes are placed on KEGG's reference pathway by orthology. The organism may not use every step.
Class: Metabolism > Lipid metabolism

## Reactions
* 3-Oxo-OPC8-CoA => OPC6-CoA. OPC6-CoA + Acetyl-CoA <=> CoA + 3-Oxo-OPC8-CoA (R07891, EC 2.3.1.16). Catalysed by acetyl-CoA acyltransferase: JM49_09220, JM49_10575, fadA (JM49_20495).
* 3-Oxo-OPC6-CoA => OPC4-CoA. OPC4-CoA + Acetyl-CoA <=> CoA + 3-Oxo-OPC6-CoA (R07895, EC 2.3.1.16). Catalysed by acetyl-CoA acyltransferase: JM49_09220, JM49_10575, fadA.
* 3-Oxo-OPC4-CoA => (+)-7-Isojasmonic acid CoA. (+)-7-Isojasmonic acid CoA + Acetyl-CoA <=> CoA + 3-Oxo-OPC4-CoA (R07899, EC 2.3.1.16). Catalysed by acetyl-CoA acyltransferase: JM49_09220, JM49_10575, fadA.
